Cardiolipin Biosynthesis CL(11:0/15:0/i-15:0/i-20:0) (SMP0184536, PW186228)

Organism: Homo sapiens
Category: Metabolite Pathway / Metabolic

Reactions among these elements
1. Dihydroxyacetone phosphate + NADH => Glycerol 3-phosphate + NAD; catalyst: Glycerol-3-phosphate dehydrogenase [NAD(+)], cytoplasmic (GPD1)

Proteins
Glycerol-3-phosphate dehydrogenase [NAD(+)], cytoplasmic (GPD1, P21695); 1-Acyl-sn-glycerol-3-phosphate acyltransferase epsilon (AGPAT5, Q9NUQ2); Phosphatidate cytidylyltransferase 2 (CDS2, O95674); CDP-diacylglycerol--glycerol-3-phosphate 3-phosphatidyltransferase, mitochondrial (PGS1, Q32NB8); Phosphatidylglycerophosphatase and protein-tyrosine phosphatase 1 (PTPMT1, Q8WUK0); Cardiolipin synthase (CRLS1, Q9UJA2); Glycerol-3-phosphate acyltransferase

Genes in the diagram
GPAM

Metabolites
CDP-DG(i-15:0/i-20:0); Coenzyme A; Cytidine monophosphate; Cytidine triphosphate; Dihydroxyacetone phosphate; Glycerol 3-phosphate; Hydrogen Ion; NAD; NADH; Pentadecanoyl-CoA; PG(16:0/16:0); Phosphate; Pyrophosphate; Undecanoyl-CoA; Water

Summary
Cardiolipin (CL) is an important component of the inner mitochondrial membrane where it constitutes about 20% of the total lipid composition. It is essential for the optimal function of numerous enzymes that are involved in mitochondrial energy metabolism (Wikipedia). Cardiolipin biosynthesis occurs mainly in the mitochondria, but there also exists an alternative synthesis route for CDP-diacylglycerol that takes place in the endoplasmic reticulum. This second route may supplement this pathway. All membrane-localized enzymes are coloured dark green in the image. First, dihydroxyacetone phosphate (or glycerone phosphate) from glycolysis is used by the cytosolic enzyme glycerol-3-phosphate dehydrogenase [NAD(+)] to synthesize sn-glycerol 3-phosphate. Second, the mitochondrial outer membrane enzyme glycerol-3-phosphate acyltransferase esterifies an acyl-group to the sn-1 position of sn-glycerol 3-phosphate to form 1-acyl-sn-glycerol 3-phosphate (lysophosphatidic acid or LPA). Third, the enzyme 1-acyl-sn-glycerol-3-phosphate acyltransferase converts LPA into phosphatidic acid (PA or 1,2-diacyl-sn-glycerol 3-phosphate) by esterifying an acyl-group to the sn-2 position of the glycerol backbone. PA is then transferred to the inner mitochondrial membrane to continue cardiolipin synthesis. Fourth, magnesium-dependent phosphatidate cytidylyltransferase catalyzes the conversion of PA into CDP-diacylglycerol. Fifth, CDP-diacylglycerol--glycerol-3-phosphate 3-phosphatidyltransferase synthesizes phosphatidylglycerophosphate (PGP). Sixth, phosphatidylglycerophosphatase and protein-tyrosine phosphatase dephosphorylates PGP to form phosphatidylglycerol (PG). Last, cardiolipin synthase catalyzes the synthesis of cardiolipin by transferring a phosphatidyl group from a second CDP-diacylglycerol to PG. It requires a divalent metal cation cofactor.

References
PMID 16678169, PMID 21173190, PMID 22409430, PMID 16460752, PMID 24549054, PMID 7772607, PMID 14702039, PMID 17974005